Generic genome-scale metabolic model of Homo sapiens (QuantitativeBiology/ai-hackathon-humangem): Transport reactions (part 20 of 23)
Organism: Homo sapiens
4018 reactions and 538 genes.

reaction | equation | compartment | EC | gene rule | PMID
MAR11757: Transport of Androst-4-Ene-3, 17-Dione, Extracellular | 4-androstene-3,17-dione [cytosol] + ATP [cytosol] + H2O [cytosol] => 4-androstene-3,17-dione [extracellular] + ADP [cytosol] + H+ [cytosol] + Pi [cytosol] | several | - | ABCB1 | 15290871
MAR11761: Transport of 5Alpha-Androstane-3Alpha, 17Beta-Diol, Extracellular | 5alpha-androstane-3alpha,17beta-diol [cytosol] + ATP [cytosol] + H2O [cytosol] => 5alpha-androstane-3alpha,17beta-diol [extracellular] + ADP [cytosol] + H+ [cytosol] + Pi [cytosol] | several | - | ABCB1 | 15290871
MAR11762: Transport of 2-Hydroxyestradiol-17Beta, Extracellular | 2-hydroxyestradiol-17beta [cytosol] + ATP [cytosol] + H2O [cytosol] => 2-hydroxyestradiol-17beta [extracellular] + ADP [cytosol] + H+ [cytosol] + Pi [cytosol] | several | - | ABCB1 | 15290871
MAR11763: Transport of 2-Methoxyestrone, Extracellular | 2-methoxyestrone [cytosol] + ATP [cytosol] + H2O [cytosol] => 2-methoxyestrone [extracellular] + ADP [cytosol] + H+ [cytosol] + Pi [cytosol] | several | - | ABCB1 | 15290871
MAR11764: Transport of 2-Methoxyestradiol-17Beta, Extracellular | 2-methoxyestradiol-17beta [cytosol] + ATP [cytosol] + H2O [cytosol] => 2-methoxyestradiol-17beta [extracellular] + ADP [cytosol] + H+ [cytosol] + Pi [cytosol] | several | - | ABCB1 | 15290871
MAR11765: Transport of 21-Hydroxyallopregnanolone, Extracellular | 21-hydroxyallopregnanolone [cytosol] + ATP [cytosol] + H2O [cytosol] => 21-hydroxyallopregnanolone [extracellular] + ADP [cytosol] + H+ [cytosol] + Pi [cytosol] | several | - | ABCB1 | 15290871
MAR11766: Transport of 11-Deoxycortisol, Extracellular | 11-deoxycortisol [cytosol] + ATP [cytosol] + H2O [cytosol] => 11-deoxycortisol [extracellular] + ADP [cytosol] + H+ [cytosol] + Pi [cytosol] | several | - | ABCB1 | 15290871
MAR11767: Transport of 11-Deoxycorticosterone, Extracellular | 11-deoxycorticosterone [cytosol] + ATP [cytosol] + H2O [cytosol] => 11-deoxycorticosterone [extracellular] + ADP [cytosol] + H+ [cytosol] + Pi [cytosol] | several | - | ABCB1 | 15290871
MAR11768: Transport of Pregnenolone, Extracellular | ATP [cytosol] + H2O [cytosol] + pregnenolone [cytosol] => ADP [cytosol] + H+ [cytosol] + Pi [cytosol] + pregnenolone [extracellular] | several | - | - | 15290871
MAR11769: Transport of Allopregnanolone, Extracellular | allopregnanolone [cytosol] + ATP [cytosol] + H2O [cytosol] => ADP [cytosol] + allopregnanolone [extracellular] + H+ [cytosol] + Pi [cytosol] | several | - | ABCB1 | 15290871
MAR11770: Transport of 17Alpha-Hydroxyprogesterone, Extracellular | 17alpha-hydroxyprogesterone [cytosol] + ATP [cytosol] + H2O [cytosol] => 17alpha-hydroxyprogesterone [extracellular] + ADP [cytosol] + H+ [cytosol] + Pi [cytosol] | several | - | ABCB1 | 15290871
MAR11771: Transport of 17Alpha-Hydroxypregnenolone, Extracellular | 17alpha-hydroxypregnenolone [cytosol] + ATP [cytosol] + H2O [cytosol] => 17alpha-hydroxypregnenolone [extracellular] + ADP [cytosol] + H+ [cytosol] + Pi [cytosol] | several | - | ABCB1 | 15290871
MAR11772: Transport of 5Alpha-Pregnane-3, 20-Dione, Extracellular | 5alpha-pregnane-3,20-dione [cytosol] + ATP [cytosol] + H2O [cytosol] => 5alpha-pregnane-3,20-dione [extracellular] + ADP [cytosol] + H+ [cytosol] + Pi [cytosol] | several | - | ABCB1 | 15290871
MAR11773: Transport of Pregnenolone Sulfate, Extracellular | ATP [cytosol] + H2O [cytosol] + pregnenolone sulfate [cytosol] => ADP [cytosol] + H+ [cytosol] + Pi [cytosol] + pregnenolone sulfate [extracellular] | several | - | ABCB1 | 15290871
MAR11774: Transport of 17Alpha-Hydroxypregnenolone Sulfate, Extracellular | 17alpha-hydroxypregnenolone sulfate [cytosol] + ATP [cytosol] + H2O [cytosol] => 17alpha-hydroxypregnenolone sulfate [extracellular] + ADP [cytosol] + H+ [cytosol] + Pi [cytosol] | several | - | ABCB1 | 15290871
MAR11778: Transport (ATP-Dependent) into Extracellular Space | 4-hydroxy-2-nonenal [cytosol] + ATP [cytosol] + H2O [cytosol] => 4-hydroxy-2-nonenal [extracellular] + ADP [cytosol] + H+ [cytosol] + Pi [cytosol] | several | 7.6.2.2 | ABCC1 | 17121932
MAR11779: Transport by Glut-5 Transporter into Extracellular Space | D-glucarate [extracellular] <=> D-glucarate [cytosol] | several | - | - | 23084044
MAR11780: 2-Hydroxyphenylacetate Proton Symport, Cytosol | 2-hydroxyphenylacetate [cytosol] + H+ [cytosol] <=> 2-hydroxyphenylacetate [extracellular] + H+ [extracellular] | several | 7.6.2.2 | SLC16A1 | 15686408
MAR11781: N (8)-Acetylspermidinium Transport, Cytosol | N8-acetylspermidine [cytosol] <=> N8-acetylspermidine [extracellular] | several | - | SLC22A1 | 23851697
MAR11782: Facilitated Diffusion Through Uniport Oct1 into Extracellular Space | N-methylhistamine [cytosol] <=> N-methylhistamine [extracellular] | several | 7.6.2.2 | SLC22A3 | 12883891, 16648665
MAR11783: Facilitated Diffusion Through Uniport Oct2 into Extracellular Space | N-methylsalsolinol [cytosol] <=> N-methylsalsolinol [extracellular] | several | - | SLC22A2 | 17460754
MAR11790: Transport by Pmat Transporter into Extracellular Space | H+ [cytosol] + N-methylsalsolinol [cytosol] <=> H+ [extracellular] + N-methylsalsolinol [extracellular] | several | 7.6.2.2 | SLC29A4 | 26376205
MAR11784: Facilitated Diffusion Through Uniport Oct2 into Extracellular Space | salsolinol [cytosol] <=> salsolinol [extracellular] | several | 7.6.2.2 | SLC22A2 | 17460754
MAR11785: Transport by Monocarboxylate Transporter-2 into Extracellular Space | 2-oxobutyrate [extracellular] + H+ [extracellular] <=> 2-oxobutyrate [cytosol] + H+ [cytosol] | several | - | SLC16A7 | 9786900, 17502341
MAR05348: transport of 2-oxobutyrate (cytosol to mitochondria) | 2-oxobutyrate [cytosol] + H+ [cytosol] => 2-oxobutyrate [mitochondria] + H+ [mitochondria] | several | - | SLC16A8 or SLC16A6 or SLC16A7 or SLC16A3 or SLC16A1 or SLC16A4 or SLC16A5 | 12107270, 12739169, 12829793, 17245649, 18375207, 8476015, 8557697, 9786900
MAR05349: transport of 2-oxobutyrate (cytosol to mitochondria) | 2-oxobutyrate [mitochondria] + H+ [inner mitochondria] => 2-oxobutyrate [cytosol] + H+ [mitochondria] | several | - | SLC16A8 or SLC16A6 or SLC16A7 or SLC16A3 or SLC16A1 or SLC16A4 or SLC16A5 | 17603022, 6240978, 7876265
MAR11786: Transport by ABCg2 into Extracellular Space | ATP [cytosol] + H2O [cytosol] + protoporphyrin [cytosol] => ADP [cytosol] + H+ [cytosol] + Pi [cytosol] + protoporphyrin [extracellular] | several | 7.6.2.2 | ABCG2 | 20705604
MAR11788: Tyraminium Proton Symport, Cytosol | H+ [cytosol] + tyramine [cytosol] <=> H+ [extracellular] + tyramine [extracellular] | several | 7.6.2.2 | SLC29A4 | 16099839
MAR11806: Tyraminium Transport, Cytosol | tyramine [cytosol] <=> tyramine [extracellular] | several | 7.6.2.2 | SLC22A2 or SLC22A3 or SLC22A1 | 16722235
MAR11789: Tryptaminium Transport, Cytosol | H+ [cytosol] + tryptamine [cytosol] <=> H+ [extracellular] + tryptamine [extracellular] | several | - | SLC29A4 | 16099839, 22396231
MAR11791: Transport in via Sodium Symport into Extracellular Space | Na+ [extracellular] + selenomethionine [extracellular] => Na+ [cytosol] + selenomethionine [cytosol] | several | - | (CLTRN and SLC6A19) or (ACE2 and SLC6A19) or SLC38A1 or SLC38A2 or SLC22A5 | 2723818
MAR11960: Assumed Passive Diffusion into Extracellular Space | selenomethionine [extracellular] <=> selenomethionine [cytosol] | several | - | - | -
MAR11793: Transport (ATP-Dependent) into Extracellular Space | 5(S)-HEPE [cytosol] + ATP [cytosol] + H2O [cytosol] => 5(S)-HEPE [extracellular] + ADP [cytosol] + H+ [cytosol] + Pi [cytosol] | several | - | ABCC1 or ABCC4 | 18353444, 23945567
MAR11794: Transport (ATP-Dependent) into Extracellular Space | 5,15-DiHETE [cytosol] + ATP [cytosol] + H2O [cytosol] => 5,15-DiHETE [extracellular] + ADP [cytosol] + H+ [cytosol] + Pi [cytosol] | several | 7.6.2.2 | ABCC1 or ABCC4 | 18353444, 23945567
MAR11795: Transport (ATP-Dependent) into Extracellular Space | 15-deoxy-prostaglandin J2 [cytosol] + ATP [cytosol] + H2O [cytosol] => 15-deoxy-prostaglandin J2 [extracellular] + ADP [cytosol] + H+ [cytosol] + Pi [cytosol] | several | - | ABCC1 or ABCC4 | 12835412, 18353444
MAR11796: Transport (ATP-Dependent) into Extracellular Space | 11-dehydro-thromboxane B2 [cytosol] + ATP [cytosol] + H2O [cytosol] => 11-dehydro-thromboxane B2 [extracellular] + ADP [cytosol] + H+ [cytosol] + Pi [cytosol] | several | 7.6.2.2 | ABCC1 or ABCC4 | 12835412, 18353444
MAR11801: Transport by Ent1/Ent2 into Extracellular Space | quinonoid dihydrobiopterin [extracellular] <=> quinonoid dihydrobiopterin [cytosol] | several | - | - | 20956085
MAR11802: Export Mediated by ATP Binding Cassette (ABC) Transporters | ATP [cytosol] + H2O [cytosol] + sphingosine-1-phosphate [cytosol] => ADP [cytosol] + H+ [cytosol] + Pi [cytosol] + sphingosine-1-phosphate [extracellular] | several | 7.6.2.2 | ABCC1 or ABCA1 | -
MAR11807: Facilitated Diffusion Through Uniport Octs Transporters into Extracellular Space | 1,3-diaminopropane [cytosol] <=> 1,3-diaminopropane [extracellular] | several | - | SLC22A2 or SLC22A3 or SLC22A1 | 23458604, 21128598
MAR11812: (3, 4-Dihydroxyphenyl)Acetate (Dopac) Transport, Cytosol | 3,4-dihydroxyphenylacetate [cytosol] <=> 3,4-dihydroxyphenylacetate [extracellular] | several | - | SLC22A8 or SLC22A6 | 14737013
MAR11813: 3, 4-Dihydroxymandelate Transport, Cytosol | 3,4-dihydroxymandelate [cytosol] <=> 3,4-dihydroxymandelate [extracellular] | several | - | SLC22A8 or SLC22A6 | 14737013
MAR11814: 5-Methoxytryptophol Transport, Cytosol | 5-methoxytryptophol [cytosol] <=> 5-methoxytryptophol [extracellular] | several | - | SLC22A8 or SLC22A6 | 14737013
MAR11816: Transport of Isobutyrylglycine into Cytosol | isobutyrylglycine [mitochondria] => isobutyrylglycine [cytosol] | several | - | - | 20836999
MAR11817: Transport of Isobutyrylglycine into Extracellular Space | isobutyrylglycine [cytosol] => isobutyrylglycine [extracellular] | several | 3.1.2.2 | - | 20836999
MAR11819: Transport of N-Acetyl-L-Cysteine into Cytosol | N-acetyl-L-cysteine [mitochondria] <=> N-acetyl-L-cysteine [cytosol] | several | - | - | -
MAR11820: Transport of N-Acetyl-L-Cysteine into Extracellular Space | N-acetyl-L-cysteine [cytosol] <=> N-acetyl-L-cysteine [extracellular] | several | - | - | -
MAR11822: Transport of Trans-4-Coumarate, Mitochondrial | 4-coumarate [mitochondria] <=> 4-coumarate [cytosol] | several | - | - | -
MAR11824: Transport of 4-Hydroxybenzoate, Extracellular Space | 4-hydroxybenzoate [cytosol] => 4-hydroxybenzoate [extracellular] | several | - | - | -
MAR11825: Transport of Succinic Semialdehyde, Mitochondrial | succinate semialdehyde [mitochondria] <=> succinate semialdehyde [cytosol] | several | - | - | -
MAR11826: Transport of Succinic Semialdehyde, Extracellular Space | succinate semialdehyde [cytosol] <=> succinate semialdehyde [extracellular] | several | 3.1.2.2 | - | -
MAR11828: Transport of 15(R)-HEPE, Endoplasmatic Reticulum, Active Transport | 15(R)-HEPE [endoplasmic reticulum] + ATP [endoplasmic reticulum] + H2O [endoplasmic reticulum] => 15(R)-HEPE [cytosol] + ADP [endoplasmic reticulum] + H+ [endoplasmic reticulum] + Pi [endoplasmic reticulum] | several | - | - | 24653705, 9831619, 5555776, 23104810
MAR11829: Transport of 15(R)-HEPE, Extracellular Space, Active Transport | 15(R)-HEPE [cytosol] + ATP [cytosol] + H2O [cytosol] => 15(R)-HEPE [extracellular] + ADP [cytosol] + H+ [cytosol] + Pi [cytosol] | several | 3.1.2.2 | - | 24653705, 9831619, 5555776, 23104810
MAR11831: Transport of Succinic Semialdehyde, Mitochondrial | ecgonine-methyl ester [endoplasmic reticulum] <=> ecgonine-methyl ester [cytosol] | several | - | - | -
MAR11832: Transport of Succinic Semialdehyde, Extracellular Space | ecgonine-methyl ester [cytosol] <=> ecgonine-methyl ester [extracellular] | several | - | - | -
MAR11834: transport of 12-hydroxy-arachidonate (cytosol to endoplasmic reticulum) | 12-hydroxy-arachidonate [endoplasmic reticulum] + ATP [endoplasmic reticulum] + H2O [endoplasmic reticulum] => 12-hydroxy-arachidonate [cytosol] + ADP [endoplasmic reticulum] + H+ [endoplasmic reticulum] + Pi [endoplasmic reticulum] | several | - | - | 9831619, 5555776, 23104810
MAR11835: Transport of 12 Hydroxy Arachidonic Acid, Extracellular Space, Active Transport | 12-hydroxy-arachidonate [cytosol] + ATP [cytosol] + H2O [cytosol] => 12-hydroxy-arachidonate [extracellular] + ADP [cytosol] + H+ [cytosol] + Pi [cytosol] | several | - | - | 9831619, 5555776, 23104810
MAR11837: transport of 18-hydroxy-arachidonate (cytosol to endoplasmic reticulum) | 18-hydroxy-arachidonate [endoplasmic reticulum] + ATP [endoplasmic reticulum] + H2O [endoplasmic reticulum] => 18-hydroxy-arachidonate [cytosol] + ADP [endoplasmic reticulum] + H+ [endoplasmic reticulum] + Pi [endoplasmic reticulum] | several | - | - | 9831619, 5555776, 23104810
MAR11838: Transport of 18 Hydroxy Arachidonic Acid, Extracellular Space, Active Transport | 18-hydroxy-arachidonate [cytosol] + ATP [cytosol] + H2O [cytosol] => 18-hydroxy-arachidonate [extracellular] + ADP [cytosol] + H+ [cytosol] + Pi [cytosol] | several | - | - | 9831619, 5555776, 23104810
MAR11840: Transport of Squalene, Endoplasmatic Reticulum, within Chylomicron | squalene [endoplasmic reticulum] => squalene [cytosol] | several | - | - | 10998465
MAR11841: Transport of Squalene, Extracellular Space, within Chylomicron | squalene [cytosol] => squalene [extracellular] | several | - | - | 10998465
MAR11845: Transport of 5-Guanidino-2-Oxopentanoic Acid, Peroxisomal | 5-guanidino-2-oxopentanoate [peroxisome] <=> 5-guanidino-2-oxopentanoate [cytosol] | several | - | PXMP2 | 19352492
MAR11846: Transport of 5-Guanidino-2-Oxopentanoic Acid, Extracellular | 5-guanidino-2-oxopentanoate [cytosol] <=> 5-guanidino-2-oxopentanoate [extracellular] | several | - | - | -
MAR11849: Transport of 3Beta-Hydroxyandrost-5-En-17-One | ATP [cytosol] + dehydroepiandrosterone [cytosol] + H2O [cytosol] => ADP [cytosol] + dehydroepiandrosterone [extracellular] + H+ [cytosol] + Pi [cytosol] | several | - | - | 15448171
MAR11851: Transport of 16Alpha-Hydroxydehydroepiandrosterone, Endoplasmatic Reticulum | 16alpha-hydroxydehydroepiandrosterone [endoplasmic reticulum] + ATP [cytosol] + H2O [cytosol] => 16alpha-hydroxydehydroepiandrosterone [cytosol] + ADP [cytosol] + H+ [cytosol] + Pi [cytosol] | several | - | - | 15290871
MAR11758: Transport of 16Alpha-Hydroxydehydroepiandrosterone, Extracellular | 16alpha-hydroxydehydroepiandrosterone [cytosol] + ATP [cytosol] + H2O [cytosol] => 16alpha-hydroxydehydroepiandrosterone [extracellular] + ADP [cytosol] + H+ [cytosol] + Pi [cytosol] | several | - | ABCB1 | 15290871
MAR11854: Transport of 5Alpha-Androstane-3, 17-Dione, Endoplasmatic Reticulum | 5alpha-androstane-3,17-dione [endoplasmic reticulum] + ATP [cytosol] + H2O [cytosol] => 5alpha-androstane-3,17-dione [cytosol] + ADP [cytosol] + H+ [cytosol] + Pi [cytosol] | several | - | - | 15290871
MAR11760: Transport of 5Alpha-Androstane-3, 17-Dione, Extracellular | 5alpha-androstane-3,17-dione [cytosol] + ATP [cytosol] + H2O [cytosol] => 5alpha-androstane-3,17-dione [extracellular] + ADP [cytosol] + H+ [cytosol] + Pi [cytosol] | several | - | ABCB1 | 15290871
MAR11857: Transport of Estrone, Extracellular | ATP [cytosol] + estrone [cytosol] + H2O [cytosol] => ADP [cytosol] + estrone [extracellular] + H+ [cytosol] + Pi [cytosol] | several | - | - | 15290871, 11105986
MAR11859: Transport of 2-Hydroxyestrone, Extracellular | 2-hydroxyestrone [cytosol] + ATP [cytosol] + H2O [cytosol] => 2-hydroxyestrone [extracellular] + ADP [cytosol] + H+ [cytosol] + Pi [cytosol] | several | - | - | 15290871, 11105986
MAR11872: transport of cholesterol-ester-palm (cytosol to endoplasmic reticulum) | cholesterol-ester-palm [endoplasmic reticulum] => cholesterol-ester-palm [cytosol] | several | - | - | 10998465
MAR11873: Transport of Cholesterol-Ester-Palm, Extracellular Space, within Lipoproteins | cholesterol-ester-palm [cytosol] => cholesterol-ester-palm [extracellular] | several | - | - | 10998465
MAR11877: transport of 24-hydroxycholesterol (cytosol to endoplasmic reticulum) | 24-hydroxycholesterol [endoplasmic reticulum] => 24-hydroxycholesterol [cytosol] | several | - | - | 10998465
MAR11878: transport of 24-hydroxycholesterol (cytosol to extracellular) | 24-hydroxycholesterol [cytosol] => 24-hydroxycholesterol [extracellular] | several | - | - | 10998465
MAR11880: Transport of 26-Hydroxycholesterol, Extracellular Space, within Lipoproteins | 26-hydroxycholesterol [cytosol] => 26-hydroxycholesterol [extracellular] | several | - | - | 10998465
MAR11882: Transport of 25-Hydroxycholesterol, Endoplasmatic Reticulum, within Lipoproteins | 25-hydroxycholesterol [endoplasmic reticulum] => 25-hydroxycholesterol [cytosol] | several | - | - | 10998465
MAR11883: Transport of 25-Hydroxycholesterol, Extracellular Space, within Lipoproteins | 25-hydroxycholesterol [cytosol] => 25-hydroxycholesterol [extracellular] | several | - | - | 10998465
MAR11885: Transport of Desmosterol, Endoplasmatic Reticulum, within Lipoproteins | desmosterol [endoplasmic reticulum] => desmosterol [cytosol] | several | - | - | 10998465
MAR11886: Transport of Desmosterol, Extracellular Space, within Lipoproteins | desmosterol [cytosol] => desmosterol [extracellular] | several | - | - | 10998465
MAR11890: Transport of 3-Iodo-L-Tyrosine | 3-iodo-L-tyrosine [cytosol] + Na+ [extracellular] <=> 3-iodo-L-tyrosine [extracellular] + Na+ [cytosol] | several | - | - | -
MAR11892: Transport of 3, 5-Diiodo-L-Tyrosine | 3,5-diiodo-L-tyrosine [cytosol] + Na+ [extracellular] <=> 3,5-diiodo-L-tyrosine [extracellular] + Na+ [cytosol] | several | - | - | -
MAR11894: Transport of 13-Cis-Retinoate | 13-cis-retinoate [cytosol] <=> 13-cis-retinoate [extracellular] | several | - | - | -
MAR11896: Transport of 9-Cis-Retinoate | 9-cis-retinoate [cytosol] <=> 9-cis-retinoate [extracellular] | several | - | - | -
MAR11900: 2, 5-Dihydroxybenzoate Diffusion, Cytosol | 2,5-dihydroxybenzoate [cytosol] <=> 2,5-dihydroxybenzoate [extracellular] | several | - | - | -
MAR11903: Formyl-N-Acetyl-5-Methoxykynurenamine Diffusion, Cytosol | formyl-N-acetyl-5-methoxykynurenamine [cytosol] <=> formyl-N-acetyl-5-methoxykynurenamine [extracellular] | several | - | - | -
MAR11905: Peroxynitrite Diffusion, Cytosol | peroxynitrite [cytosol] <=> peroxynitrite [extracellular] | several | - | - | 19267456
MAR11913: Transport of HomocysteineThiolactone | homocysteine-thiolactone [cytosol] <=> homocysteine-thiolactone [extracellular] | several | - | - | 22406444
MAR11915: Transport (ATP-Dependent) into Extracellular Space | ATP [cytosol] + gamma-glutamyl-cysteine [cytosol] + H2O [cytosol] => ADP [cytosol] + gamma-glutamyl-cysteine [extracellular] + H+ [cytosol] + Pi [cytosol] | several | - | - | 12897433
MAR11919: Melatonin Diffusion, Cytosol | melatonin [cytosol] => melatonin [extracellular] | several | - | - | 15649735
MAR11921: 6-Hydroxymelatonin Diffusion, Cytosol | 6-hydroxymelatonin [cytosol] => 6-hydroxymelatonin [extracellular] | several | - | - | -
MAR11924: Assumed Passive Diffusion into Extracellular Space | picolinic acid [cytosol] <=> picolinic acid [extracellular] | several | - | - | -
MAR11928: Assumed Passive Diffusion into Extracellular Space | uroporphyrin I [cytosol] <=> uroporphyrin I [extracellular] | several | - | - | -
MAR11931: Assumed Passive Diffusion into Extracellular Space | porphobilinogen [cytosol] <=> porphobilinogen [extracellular] | several | - | - | -
MAR11935: Assumed Passive Diffusion into Extracellular Space | propane-1,2-diol [cytosol] <=> propane-1,2-diol [extracellular] | several | - | - | -
MAR11937: Assumed Passive Diffusion into Extracellular Space | S-adenosylmethioninamine [cytosol] <=> S-adenosylmethioninamine [extracellular] | several | - | - | 12031851
MAR11939: Assumed Passive Diffusion into Extracellular Space | L-xylulose [cytosol] <=> L-xylulose [extracellular] | several | - | - | -
MAR11941: Assumed Passive Diffusion into Extracellular Space | D-xylulose [cytosol] <=> D-xylulose [extracellular] | several | - | - | -
MAR11943: Assumed Passive Diffusion into Extracellular Space | D-gluconic acid [cytosol] <=> D-gluconic acid [extracellular] | several | - | - | -
MAR11944: Assumed Passive Diffusion into Extracellular Space | malonic-dialdehyde [cytosol] <=> malonic-dialdehyde [extracellular] | several | - | - | 7132582
MAR11946: Assumed Passive Diffusion into Extracellular Space | Methanethiol [cytosol] <=> Methanethiol [extracellular] | several | - | - | -
MAR11950: Assumed Passive Diffusion into Extracellular Space | imidazole-4-acetate [extracellular] <=> imidazole-4-acetate [cytosol] | several | - | - | -
MAR11958: Passive Diffusion into Extracellular Space | sphinganine [extracellular] <=> sphinganine [cytosol] | several | - | - | 16009329, 25133174
MAR08737: transport of sphinganine (cytosol to endoplasmic reticulum) | sphinganine [cytosol] <=> sphinganine [endoplasmic reticulum] | several | - | - | -
MAR12100: transport of sphinganine (cytosol to nucleus) | sphinganine [cytosol] <=> sphinganine [nucleus] | several | - | - | 29937227, 32530796
MAR12101: Sphinganine Intracellular Transport | sphinganine [cytosol] <=> sphinganine [Golgi apparatus] | several | - | - | -
MAR11963: Assumed Passive Diffusion into Extracellular Space | 2-arachidonoylglycerol [cytosol] <=> 2-arachidonoylglycerol [extracellular] | several | - | - | 16808043, 25817877
MAR11968: Transport (ATP-Dependent) into Extracellular Space | 12,13-hydroxyoctadec-9(z)-enoate [cytosol] + ATP [cytosol] + H2O [cytosol] => 12,13-hydroxyoctadec-9(z)-enoate [extracellular] + ADP [cytosol] + H+ [cytosol] + Pi [cytosol] | several | - | - | 9831619, 5555776, 23104810
MAR11970: Transport (ATP-Dependent) into Extracellular Space | 9,10-hydroxyoctadec-12(Z)-enoate [cytosol] + ATP [cytosol] + H2O [cytosol] => 9,10-hydroxyoctadec-12(Z)-enoate [extracellular] + ADP [cytosol] + H+ [cytosol] + Pi [cytosol] | several | - | - | 9831619, 5555776, 23104810
MAR11973: Transport to Extracellular Space | fructose-1,6-bisphosphate [cytosol] <=> fructose-1,6-bisphosphate [extracellular] | several | - | - | -
MAR11976: Transport of Cocaine | cocaine [extracellular] <=> cocaine [cytosol] | several | - | - | -
MAR11977: Transport of Cocaine, Endoplasmic Reticulum | cocaine [cytosol] <=> cocaine [endoplasmic reticulum] | several | - | - | -
MAR11980: Transport of 5-Amino-2-Oxopentanoic Acid, Peroxisome | 5-amino-2-oxopentanoic acid [peroxisome] <=> 5-amino-2-oxopentanoic acid [cytosol] | several | - | PXMP2 | 19352492
MAR11979: Transport of 5-Amino-2-Oxopentanoic Acid, Extracellular | 5-amino-2-oxopentanoic acid [cytosol] <=> 5-amino-2-oxopentanoic acid [extracellular] | several | - | - | -
MAR11981: Transport of Lanosterol, Endoplasmic Reticulum | lanosterol [endoplasmic reticulum] => lanosterol [cytosol] | several | - | - | -
MAR11972: Transport of Lanosterol | lanosterol [cytosol] => lanosterol [extracellular] | several | - | - | 10998465
MAR11986: Transport of Apo B, Extracellular | apoB100 [cytosol] <=> apoB100 [extracellular] | several | - | - | -
MAR11989: Transport of Apo C1, Extracellular | apoC1 [cytosol] <=> apoC1 [extracellular] | several | - | - | -
MAR11992: Transport of Apo C2, Extracellular | apoC2 [cytosol] <=> apoC2 [extracellular] | several | - | - | -
MAR11995: Transport of Apo C3, Extracellular | apoC3 [cytosol] <=> apoC3 [extracellular] | several | - | - | -
MAR11998: Transport of Apo E, Extracellular | apoE [cytosol] <=> apoE [extracellular] | several | - | - | -
MAR12006: Dopamine 4-0-Sulfate Transport (Diffusion) | Dopamine 4-O-Sulphate [cytosol] => Dopamine 4-O-Sulphate [extracellular] | several | - | - | 23826355
MAR12008: Dopamine 4-O-Glucuronide Transport | ATP [cytosol] + H2O [cytosol] + Dopamine-4-O-Glucuronide [cytosol] => ADP [cytosol] + H+ [cytosol] + Pi [cytosol] + Dopamine-4-O-Glucuronide [extracellular] | several | 7.6.2.2 | ABCC1 | -
MAR12010: Dopamine 3-O-Glucuronide Transport | ATP [cytosol] + H2O [cytosol] + Dopamine-3-O-Glucuronide [cytosol] => ADP [cytosol] + H+ [cytosol] + Pi [cytosol] + Dopamine-3-O-Glucuronide [extracellular] | several | 7.6.2.2 | ABCC1 | 8640791
MAR12013: Transport of 5-S-Glutathionyl-L-Dopa | 5-S-glutathionyl-L-dopa [cytosol] + ATP [cytosol] + H2O [cytosol] => 5-S-glutathionyl-L-dopa [extracellular] + ADP [cytosol] + H+ [cytosol] + Pi [cytosol] | several | 7.6.2.2 | RALBP1 or ABCC1 | 9164836
MAR12016: Transport of 5-S-Cysteinyldopa | 5-S-cysteinyldopa [cytosol] <=> 5-S-cysteinyldopa [extracellular] | several | - | - | -
MAR12025: Transport of 4-S-Glutathionyl-5, 6-Dihydroxyindoline | 5-S-glutathionyl-aminochrome reduced [cytosol] + ATP [cytosol] + H2O [cytosol] => 5-S-glutathionyl-aminochrome reduced [extracellular] + ADP [cytosol] + H+ [cytosol] + Pi [cytosol] | several | - | - | -
MAR12027: Transport of 5-S-Cysteinyldopamine | 5-S-Cysteinyldopamine [cytosol] <=> 5-S-Cysteinyldopamine [extracellular] | several | - | - | -
MAR12029: Transport of 5-S-Glutathionyl-Dopamine | 5-S-glutathionyl-dopamine [cytosol] + ATP [cytosol] + H2O [cytosol] => 5-S-glutathionyl-dopamine [extracellular] + ADP [cytosol] + H+ [cytosol] + Pi [cytosol] | several | 7.6.2.2 | RALBP1 or ABCC1 | -
MAR12031: Transport of 6, 7-Dihydroxy-1, 2, 3, 4-Tetrahydroisoquinoline | 6,7-dihydroxy-1,2,3,4-tetrahydroisoquinoline [cytosol] <=> 6,7-dihydroxy-1,2,3,4-tetrahydroisoquinoline [extracellular] | several | - | - | 8420138
MAR12033: Transport of 6, 7-Dihydroxy-1, 2, 3, 4-Tetrahydroisoquinoline | 1,2-dehydrosalsolinol [cytosol] <=> 1,2-dehydrosalsolinol [extracellular] | several | - | - | 8420138
MAR12045: Ganglioside Ga1 (Asialo Gm1) Endocytosis | GA1 [extracellular] => GA1 [lysosome] | several | - | - | -
MAR12046: Ganglioside Gm1A Endocytosis | GM1alpha [extracellular] => GM1alpha [lysosome] | several | - | - | -
MAR12047: Ganglioside Gm2A Endocytosis | GM2alpha [extracellular] => GM2alpha [lysosome] | several | - | - | -
MAR12051: Ganglioside Gd3 Endocytosis | GD3 [extracellular] => GD3 [Golgi apparatus] | several | - | - | -
MAR12052: Ganglioside Gd3 Endocytosis | GD3 [extracellular] => GD3 [lysosome] | several | - | - | -
MAR12122: Transport of Gd3, Lysosomal | GD3 [lysosome] => GD3 [cytosol] | several | - | - | -
MAR12123: Transport of Gd3, Mitochondrial | GD3 [cytosol] => GD3 [mitochondria] | several | - | - | -
MAR12057: Ganglioside Gm1 Endocytosis | Ganglioside Gm1 [extracellular] => Ganglioside Gm1 [Golgi apparatus] | several | - | - | -
MAR12058: Ganglioside Gm1 Endocytosis | Ganglioside Gm1 [extracellular] => Ganglioside Gm1 [lysosome] | several | - | - | -
MAR12059: Ganglioside Gm2 Endocytosis | GM2 [extracellular] => GM2 [Golgi apparatus] | several | - | - | -
MAR12060: Ganglioside Gm2 Endocytosis | GM2 [extracellular] => GM2 [lysosome] | several | - | - | -
MAR12089: Ammonia Er Transport, Diffusion | NH4+ [cytosol] <=> NH4+ [endoplasmic reticulum] | several | - | - | -
MAR12090: Omega Hydroxy Testosterone Transport | 19-hydroxytestosterone [cytosol] <=> 19-hydroxytestosterone [endoplasmic reticulum] | several | - | - | -
MAR12091: transport of UDP-galactose (cytosol to nucleus) | UDP-galactose [cytosol] <=> UDP-galactose [nucleus] | several | - | - | -
MAR12092: UDPgalactose Transport, Endoplasmatic Reticulum | UDP-galactose [cytosol] => UDP-galactose [endoplasmic reticulum] | several | - | - | -
MAR12093: Fatty Acid Intracellular Transport, Mitochondrial | (9Z,12Z,15Z,18Z)-tetracosatetraenoyl-CoA [cytosol] <=> (9Z,12Z,15Z,18Z)-tetracosatetraenoyl-CoA [mitochondria] | several | - | - | -
MAR12094: Fatty Acid Intracellular Transport, Mitochondrial | (6Z,9Z,12Z,15Z,18Z)-tetracosapentaenoyl-CoA [cytosol] <=> (6Z,9Z,12Z,15Z,18Z)-tetracosapentaenoyl-CoA [mitochondria] | several | - | - | -
MAR12095: Fatty Acid Intracellular Transport, Mitochondrial | (9Z,12Z,15Z,18Z,21Z)-tetracosapentaenoyl-CoA [cytosol] <=> (9Z,12Z,15Z,18Z,21Z)-tetracosapentaenoyl-CoA [mitochondria] | several | - | - | -
MAR12098: Phytoceramide Transport, Golgi Apparatus | Phytoceramide [cytosol] => Phytoceramide [Golgi apparatus] | several | - | - | -
MAR12099: Phytoceramide Transport, Endoplasmatic Reticulum | Phytoceramide [cytosol] => Phytoceramide [endoplasmic reticulum] | several | - | - | -
MAR12102: transport of sphingosine (cytosol to nucleus) | sphingosine [cytosol] <=> sphingosine [nucleus] | several | - | - | 29937227, 32530796
MAR12103: Sphingosine Intracellular Transport | sphingosine [cytosol] <=> sphingosine [Golgi apparatus] | several | - | - | -
MAR12107: Dihydroceramide Transport, Golgi Apparatus | dihydroceramide pool [cytosol] => dihydroceramide pool [Golgi apparatus] | several | - | - | -
MAR12108: Dihydroceramide Transport, Endoplasmatic Reticulum | dihydroceramide pool [cytosol] => dihydroceramide pool [endoplasmic reticulum] | several | - | - | -
MAR12109: Phytosphingosine Transport, from Golgi to Cytosol (Flippase?) | phytosphingosine [Golgi apparatus] => phytosphingosine [cytosol] | several | - | - | -
MAR12110: Phytosphingosine Transport, from Er to Cytosol (Flippase?) | phytosphingosine [endoplasmic reticulum] => phytosphingosine [cytosol] | several | - | - | -
MAR12113: Transport of 3, 4-Dihydroxyphenylethanol via Passive Diffusion | 3,4-Dihydroxyphenylethanol [extracellular] <=> 3,4-Dihydroxyphenylethanol [cytosol] | several | - | - | -
MAR12115: Galactocerebroside Intracellular Transport | D-galactosyl-N-acylsphingosine [cytosol] <=> D-galactosyl-N-acylsphingosine [endoplasmic reticulum] | several | - | - | -
MAR12116: transport of D-galactosyl-N-acylsphingosine (cytosol to nucleus) | D-galactosyl-N-acylsphingosine [cytosol] <=> D-galactosyl-N-acylsphingosine [nucleus] | several | - | - | 29937227, 32530796
MAR12117: transport of ceramide pool (cytosol to nucleus) | ceramide pool [cytosol] <=> ceramide pool [nucleus] | several | - | - | 29937227, 32530796
MAR12118: Transport of Gd1A | GD1a [Golgi apparatus] => GD1a [cytosol] | several | - | - | -
MAR12119: transport of GD1a (cytosol to nucleus) | GD1a [cytosol] <=> GD1a [nucleus] | several | - | - | 29937227, 32530796
MAR12120: ADP/ATP Transporter, Golgi | ADP [Golgi apparatus] + ATP [cytosol] => ADP [cytosol] + ATP [Golgi apparatus] | several | - | - | -
MAR12121: Transport of Gd1B | GD1b [cytosol] <=> GD1b [lysosome] | several | - | - | -
MAR12124: Adenosine 3', 5'-Bisphosphate Lysosome Transport | PAP [lysosome] => PAP [cytosol] | several | - | - | -
MAR12169: Glucuronidated bile acid excretion (CA-24G) | ATP [cytosol] + H2O [cytosol] + Cholic acid-24glucuronide, CA-24G [cytosol] => ADP [cytosol] + H+ [cytosol] + Pi [cytosol] + Cholic acid-24glucuronide, CA-24G [extracellular] | several | - | ABCC2 or ABCC3 or ABCG2 | 10529008, 25210150
MAR12170: Glucuronidated Compound Transport (CA-24G) | Cholic acid-24glucuronide, CA-24G [cytosol] <=> Cholic acid-24glucuronide, CA-24G [endoplasmic reticulum] | several | - | - | -
MAR12176: Glucuronidated bile acid excretion (CDCA-24G) | ATP [cytosol] + H2O [cytosol] + Chenodeoxycholic acid-24glucuronide, CDCA-24G [cytosol] => ADP [cytosol] + H+ [cytosol] + Pi [cytosol] + Chenodeoxycholic acid-24glucuronide, CDCA-24G [extracellular] | several | - | ABCC2 or ABCB11 or ABCC3 or ABCG2 | 10529008, 25210150
MAR12177: Glucuronidated Compound Transport (CDCA-24G) | Chenodeoxycholic acid-24glucuronide, CDCA-24G [cytosol] <=> Chenodeoxycholic acid-24glucuronide, CDCA-24G [endoplasmic reticulum] | several | - | - | -
MAR12180: Glucuronidated bile acid excretion (CDCA-3G) | ATP [cytosol] + H2O [cytosol] + Chenodeoxycholic acid-3glucuronide, CDCA-3G [cytosol] => ADP [cytosol] + H+ [cytosol] + Pi [cytosol] + Chenodeoxycholic acid-3glucuronide, CDCA-3G [extracellular] | several | - | ABCC2 or ABCB11 or ABCC3 or ABCG2 | 10529008, 25210150
MAR12181: Glucuronidated Compound Transport (CDCA-3G) | Chenodeoxycholic acid-3glucuronide, CDCA-3G [cytosol] <=> Chenodeoxycholic acid-3glucuronide, CDCA-3G [endoplasmic reticulum] | several | - | - | -
MAR12189: Glucuronidated bile acid excretion (DCA-24g) | ATP [cytosol] + H2O [cytosol] + Deoxycholic acid-24glucuronide, CDA-24G [cytosol] => ADP [cytosol] + H+ [cytosol] + Pi [cytosol] + Deoxycholic acid-24glucuronide, CDA-24G [extracellular] | several | - | ABCC2 or ABCB11 or ABCC3 or ABCG2 | 10529008, 25210150
MAR12190: Glucuronidated Compound Transport (DCA-24g) | Deoxycholic acid-24glucuronide, CDA-24G [cytosol] <=> Deoxycholic acid-24glucuronide, CDA-24G [endoplasmic reticulum] | several | - | - | -
MAR12193: Glucuronidated bile acid excretion (DCA-3G) | ATP [cytosol] + H2O [cytosol] + Deoxycholic acid-3glucuronide, CDA-3G [cytosol] => ADP [cytosol] + H+ [cytosol] + Pi [cytosol] + Deoxycholic acid-3glucuronide, CDA-3G [extracellular] | several | - | ABCC2 or ABCB11 or ABCC3 or ABCG2 | 10529008, 25210150
MAR12194: Glucuronidated Compound Transport (DCA-3G) | Deoxycholic acid-3glucuronide, CDA-3G [cytosol] <=> Deoxycholic acid-3glucuronide, CDA-3G [endoplasmic reticulum] | several | - | - | -
MAR12248: Glucuronidated bile acid excretion (HCA-24G) | ATP [cytosol] + H2O [cytosol] + Hyocholic acid-24glucuronide, HCA-24G [cytosol] => ADP [cytosol] + H+ [cytosol] + Pi [cytosol] + Hyocholic acid-24glucuronide, HCA-24G [extracellular] | several | - | ABCC2 or ABCB11 or ABCC3 or ABCG2 | 10529008, 25210150
MAR12249: Glucuronidated Compound Transport (HCA-24G) | Hyocholic acid-24glucuronide, HCA-24G [cytosol] <=> Hyocholic acid-24glucuronide, HCA-24G [endoplasmic reticulum] | several | - | - | -
MAR12252: Glucuronidated bile acid excretion (HCA-6G) | ATP [cytosol] + H2O [cytosol] + Hyocholic acid-6glucuronide, HCA-6G [cytosol] => ADP [cytosol] + H+ [cytosol] + Pi [cytosol] + Hyocholic acid-6glucuronide, HCA-6G [extracellular] | several | - | ABCC2 or ABCB11 or ABCC3 or ABCG2 | 10529008, 25210150
MAR12253: Glucuronidated Compound Transport (HCA-6G) | Hyocholic acid-6glucuronide, HCA-6G [cytosol] <=> Hyocholic acid-6glucuronide, HCA-6G [endoplasmic reticulum] | several | - | - | -
MAR12256: Glucuronidated bile acid excretion (HDCA-24G) | ATP [cytosol] + H2O [cytosol] + Hyodeoxycholic acid-24glucuronide, HDCA-24G [cytosol] => ADP [cytosol] + H+ [cytosol] + Pi [cytosol] + Hyodeoxycholic acid-24glucuronide, HDCA-24G [extracellular] | several | - | ABCC2 or ABCB11 or ABCC3 or ABCG2 | 10529008, 25210150
MAR12257: Glucuronidated Compound Transport (HDCA-24G) | Hyodeoxycholic acid-24glucuronide, HDCA-24G [cytosol] <=> Hyodeoxycholic acid-24glucuronide, HDCA-24G [endoplasmic reticulum] | several | - | - | -
MAR12260: Glucuronidated bile acid excretion (HDCA-6G) | ATP [cytosol] + H2O [cytosol] + Hyodeoxycholic acid-6glucuronide, HDCA-6G [cytosol] => ADP [cytosol] + H+ [cytosol] + Pi [cytosol] + Hyodeoxycholic acid-6glucuronide, HDCA-6G [extracellular] | several | - | ABCC2 or ABCB11 or ABCC3 or ABCG2 | 10529008, 25210150
MAR12261: Glucuronidated Compound Transport (HDCA-6G) | Hyodeoxycholic acid-6glucuronide, HDCA-6G [cytosol] <=> Hyodeoxycholic acid-6glucuronide, HDCA-6G [endoplasmic reticulum] | several | - | - | -
MAR12274: Glucuronidated bile acid excretion (LCA-24G) | ATP [cytosol] + H2O [cytosol] + Lithocholic acid-24glucuronide, CDCA-24G [cytosol] => ADP [cytosol] + H+ [cytosol] + Pi [cytosol] + Lithocholic acid-24glucuronide, CDCA-24G [extracellular] | several | - | ABCC2 or ABCB11 or ABCC3 or ABCG2 | 10529008, 25210150
MAR12275: Glucuronidated Compound Transport (LCA-24G) | Lithocholic acid-24glucuronide, CDCA-24G [cytosol] <=> Lithocholic acid-24glucuronide, CDCA-24G [endoplasmic reticulum] | several | - | - | -
MAR12278: Glucuronidated bile acid excretion (LCA-3G) | ATP [cytosol] + H2O [cytosol] + Lithocholic acid-3glucuronide, CDCA-3G [cytosol] => ADP [cytosol] + H+ [cytosol] + Pi [cytosol] + Lithocholic acid-3glucuronide, CDCA-3G [extracellular] | several | - | ABCC2 or ABCB11 or ABCC3 or ABCG2 | 10529008, 25210150
MAR12279: Glucuronidated Compound Transport (LCA-3G) | Lithocholic acid-3glucuronide, CDCA-3G [cytosol] <=> Lithocholic acid-3glucuronide, CDCA-3G [endoplasmic reticulum] | several | - | - | -
MAR12283: Bile salt transport (hyodeoxycholic acid) | hyodeoxycholate [cytosol] <=> hyodeoxycholate [endoplasmic reticulum] | several | - | - | 15975683
MAR13029: 1A25HVITD2tm | 1-alpha,25-dihydroxyvitamin D2 [mitochondria] <=> 1-alpha,25-dihydroxyvitamin D2 [cytosol] | several | - | - | -
MAR13028: 1A25HVITD2t | 1-alpha,25-dihydroxyvitamin D2 [cytosol] <=> 1-alpha,25-dihydroxyvitamin D2 [extracellular] | several | - | - | -
MAR13076: GLACtm | D-glucurono-6,3-lactone [cytosol] <=> D-glucurono-6,3-lactone [mitochondria] | several | - | - | -
MAR13079: PIt2mi | H+ [inner mitochondria] + Pi [inner mitochondria] => H+ [mitochondria] + Pi [mitochondria] | several | - | SLC25A3 | -
MAR13080: Htmi | H+ [inner mitochondria] => H+ [mitochondria] | several | - | SLC25A14 or UCP1 or SLC25A27 or UCP3 or UCP2 | -
MAR13084: transport of dAMP (cytosol to nucleus) | dAMP [cytosol] <=> dAMP [nucleus] | several | - | - | -
MAR13086: transport of RNA (cytosol to nucleus) | RNA [nucleus] => RNA [cytosol] | several | - | NUP160 and TPR and NDC1 and NUP133 and NUP37 and SEH1L and NUP50 and NUP188 and RAE1 and NUP93 and NUP88 and NUP98 and NUP107 and NUP155 and GLE1 and NUP43 and NUP153 and NUP85 and NUP214 and NUP210 and NUP42 and NUP54 and NUP58 and RANBP2 and AHCTF1 and NUP205 and SEC13 and DDX19B and NUP35 and POM121 and NUP62 | 25836925
MAR20113 | MAM00185c [cytosol] <=> MAM00185m [mitochondria] | several | - | - | -
MAR20115 | AMP [cytosol] <=> AMP [peroxisome] | several | - | SLC25A17 | 22185573
MAR20116 | ADP [cytosol] <=> ADP [peroxisome] | several | - | SLC25A17 | 22185573
MAR20118 | CoA [peroxisome] + FMN [cytosol] <=> CoA [cytosol] + FMN [peroxisome] | several | - | SLC25A17 | 22185573
MAR20119 | FAD [peroxisome] + FMN [cytosol] <=> FAD [cytosol] + FMN [peroxisome] | several | - | SLC25A17 | 22185573
MAR20120 | FMN [cytosol] + NAD+ [peroxisome] <=> FMN [peroxisome] + NAD+ [cytosol] | several | - | SLC25A17 | 22185573